iCN718 strain model 470.775: Glycolysis/ Gluconeogenesis
Organism: Acinetobacter baumannii strain 470.775
17 reactions and 30 genes.

reaction | equation | compartment | EC | gene rule | PMID
GALM1: Aldose 1-epimerase (glucose) | D-Glucose (glc__bD_c) ⇌ D-Glucose (glc__D_c) | cytosol | - | ABAYE2829 | -
PGMT: Phosphoglucomutase | D-Glucose 1-phosphate ⇌ D-Glucose 6-phosphate | cytosol | 5.4.2.2, 5.4.2.5, 5.4.2.8 | ABAYE2928 or ABAYE3800 | -
G6PI: Glucose 6 phosphate isomerase | D-Glucose 6-phosphate ⇌ Beta D glucose 6 phosphate C6H11O9P | cytosol | 5.1.3.15, 5.3.1.9 | ABAYE3801 | -
G6PI3: Glucose 6 phosphate isomerase | Beta D glucose 6 phosphate C6H11O9P ⇌ D-Fructose 6-phosphate | cytosol | 5.3.1.9 | ABAYE3801 | -
PGI: Glucose-6-phosphate isomerase | D-Glucose 6-phosphate ⇌ D-Fructose 6-phosphate | cytosol | 5.3.1.9 | ABAYE3801 | -
FBP: Fructose-bisphosphatase | D-Fructose 1,6-bisphosphate + H2O → D-Fructose 6-phosphate + Phosphate | cytosol | 3.1.3.11 | ABAYE0899 | -
FBA: Fructose-bisphosphate aldolase | D-Fructose 1,6-bisphosphate ⇌ Dihydroxyacetone phosphate + Glyceraldehyde 3-phosphate | cytosol | 4.1.2.13 | ABAYE2088 | -
TPI: Triose-phosphate isomerase | Dihydroxyacetone phosphate ⇌ Glyceraldehyde 3-phosphate | cytosol | 5.3.1.1 | ABAYE3443 | -
GAPD: Glyceraldehyde-3-phosphate dehydrogenase | Glyceraldehyde 3-phosphate + NAD+ + Phosphate ⇌ 3-Phospho-D-glyceroyl phosphate + H+ + NADH | cytosol | 1.2.1.12, 1.2.1.59 | ABAYE0958 | -
PGK: Phosphoglycerate kinase | 3-Phospho-D-glycerate + ATP C10H12N5O13P3 ⇌ 3-Phospho-D-glyceroyl phosphate + ADP C10H12N5O10P2 | cytosol | 2.7.2.3 | ABAYE2090 | -
PGM: Phosphoglycerate mutase | D-Glycerate 2-phosphate ⇌ 3-Phospho-D-glycerate | cytosol | 5.4.2.1, 5.4.2.11, 5.4.2.12 | ABAYE3537 | -
ENO: Enolase | D-Glycerate 2-phosphate ⇌ H2O + Phosphoenolpyruvate | cytosol | 4.2.1.11 | ABAYE1669 | -
ALCD2x: Alcohol dehydrogenase (ethanol) | Ethanol + NAD+ ⇌ Acetaldehyde + H+ + NADH | cytosol | 1.1.1.1, 1.1.1.71 | ABAYE0763 or ABAYE1463 or ABAYE1522 or ABAYE1861 or p2ABAYE0004 or p3ABAYE0020 or p3ABAYE0024 | -
ALDD2x: Aldehyde dehydrogenase (acetaldehyde, NAD) | Acetaldehyde + H2O + NAD+ → Acetate + 2 H+ + NADH | cytosol | 1.2.1.3, 1.2.1.5 | ABAYE1028 or ABAYE1460 or ABAYE2333 or ABAYE2837 | -
ACS: Acetyl-CoA synthetase | Acetate + ATP C10H12N5O13P3 + CoA ⇌ Acetyl-CoA + AMP C10H12N5O7P + Diphosphate | cytosol | 6.2.1.1 | ABAYE0179 or ABAYE1413 or ABAYE3766 | -
PDHbr: Pyruvate dehydrogenase (dihydrolipoamide) reversible | S-Acetyldihydrolipoamide + CoA ⇌ Acetyl-CoA + Dihydrolipoamide C8H17NOS2 | cytosol | 2.3.1.12, 2.3.1.168 | ABAYE0158 or ABAYE1946 | -
PDHcr: Pyruvate dehydrogenase (dihydrolipoamide dehydrogenase) reversible | Dihydrolipoamide C8H17NOS2 + NAD+ → H+ + Lipoamide C8H15NOS2 + NADH | cytosol | 1.8.1, 1.8.1.4 | ABAYE0505 or ABAYE0782 or ABAYE1945 | -

Genes: ABAYE2829, ABAYE3801, ABAYE2928, ABAYE3800, ABAYE0899, ABAYE2088, ABAYE3443, ABAYE0958, ABAYE2090, ABAYE3537, ABAYE1669, ABAYE0179, ABAYE1413, ABAYE3766, ABAYE1028, ABAYE1460, ABAYE2333, ABAYE2837, ABAYE0763, ABAYE1463, ABAYE1522, ABAYE1861, p2ABAYE0004, p3ABAYE0020, p3ABAYE0024, ABAYE0158, ABAYE1946, ABAYE0505, ABAYE0782, ABAYE1945